Peptide metabolism in Limosilactobacillus vaginalis
Subsystem of Limosilactobacillus_vaginalis_MAG_02_testmultiplegenomes (TheMEMOLab/SalmonMicrobialGenomeAtlas_SMGA), a genome-scale metabolic model of Limosilactobacillus vaginalis. It holds 19 reactions and 1 gene.

- L-alanyl-L-aspartate + H2O <=> L-alanine + L-aspartate in the cytosol. Hydrolysis of L-alanyl-L-aspartate, encoded by Limosilactobacillus_vaginalis_MAG_02__testmultiplegenomes.RAST.CDS.682.
- L-alanyl-L-glutamine + H2O <=> L-alanine + L-glutamine in the cytosol. Hydrolysis of L-alanyl-L-glutamine, encoded by Limosilactobacillus_vaginalis_MAG_02__testmultiplegenomes.RAST.CDS.682.
- L-alanyl-L-glutamate + H2O <=> L-alanine + L-glutamate in the cytosol. Hydrolysis of L-alanyl-L-glutamate, encoded by Limosilactobacillus_vaginalis_MAG_02__testmultiplegenomes.RAST.CDS.682.
- L-alanylglycine + H2O <=> L-alanine + Glycine in the cytosol. Hydrolysis of L-alanylglycine, encoded by Limosilactobacillus_vaginalis_MAG_02__testmultiplegenomes.RAST.CDS.682.
- L-alanyl-L-histidine + H2O <=> L-alanine + L-histidine in the cytosol. Hydrolysis of L-alanyl-L-histidine, encoded by Limosilactobacillus_vaginalis_MAG_02__testmultiplegenomes.RAST.CDS.682.
- L-alanyl-L-leucine + H2O <=> L-alanine + L-leucine in the cytosol. Hydrolysis of L-alanyl-L-leucine, encoded by Limosilactobacillus_vaginalis_MAG_02__testmultiplegenomes.RAST.CDS.682.
- L-alanyl-L-threonine + H2O <=> L-alanine + L-threonine in the cytosol. Hydrolysis of L-alanyl-L-threonine, encoded by Limosilactobacillus_vaginalis_MAG_02__testmultiplegenomes.RAST.CDS.682.
- H2O + L-methionyl-L-alanine <=> L-alanine + L-methionine in the cytosol. Hydrolysis of L-methionyl-L-alanine, encoded by Limosilactobacillus_vaginalis_MAG_02__testmultiplegenomes.RAST.CDS.682.
- Glycyl-L-methionine + H2O <=> Glycine + L-methionine in the cytosol. Hydrolysis of Glycyl-L-methionine, encoded by Limosilactobacillus_vaginalis_MAG_02__testmultiplegenomes.RAST.CDS.682.
- Glycyl-L-asparagine + H2O <=> L-asparagine + Glycine in the cytosol. Hydrolysis of Glycyl-L-asparagine, encoded by Limosilactobacillus_vaginalis_MAG_02__testmultiplegenomes.RAST.CDS.682.
- Glycyl-L-aspartate + H2O <=> L-aspartate + Glycine in the cytosol. Hydrolysis of Glycyl-L-aspartate, encoded by Limosilactobacillus_vaginalis_MAG_02__testmultiplegenomes.RAST.CDS.682.
- Glycyl-L-glutamine + H2O <=> L-glutamine + Glycine in the cytosol. Hydrolysis of Glycyl-L-glutamine, encoded by Limosilactobacillus_vaginalis_MAG_02__testmultiplegenomes.RAST.CDS.682.
- Glycyl-L-glutamate + H2O <=> L-glutamate + Glycine in the cytosol. Hydrolysis of Glycyl-L-glutamate, encoded by Limosilactobacillus_vaginalis_MAG_02__testmultiplegenomes.RAST.CDS.682.
- Glycylleucine + H2O <=> Glycine + L-leucine in the cytosol. Hydrolysis of Glycylleucine (EC 3.4.11.2), encoded by Limosilactobacillus_vaginalis_MAG_02__testmultiplegenomes.RAST.CDS.682.
- Glycylphenylalanine + H2O <=> Glycine + L-phenylalanine in the cytosol. Hydrolysis of Glycylphenylalanine (EC 3.4.11.2, 3.4.13), encoded by Limosilactobacillus_vaginalis_MAG_02__testmultiplegenomes.RAST.CDS.682.
- Glycylproline + H2O <=> Glycine + L-proline in the cytosol. Hydrolysis of Prolylglycine (EC 3.4.13.18), encoded by Limosilactobacillus_vaginalis_MAG_02__testmultiplegenomes.RAST.CDS.682.
- Glycyl-L-tyrosine + H2O <=> Glycine + L-tyrosine in the cytosol. Hydrolysis of Glycyl-L-tyrosine, encoded by Limosilactobacillus_vaginalis_MAG_02__testmultiplegenomes.RAST.CDS.682.
- ATP + L-cysteine + Glycine => ADP + L-cysteinylglycine + H+ + phosphate in the cytosol. L-amino acid ligase (Gly-Cys), no gene assigned.
- Gly-Cys + H2O => L-cysteine + Glycine in the cytosol. Gly-Cys aminopeptidase, encoded by Limosilactobacillus_vaginalis_MAG_02__testmultiplegenomes.RAST.CDS.682.